Folate biosynthesis in Coxiella endosymbiont of Amblyomma americanum
Subsystem of KBase model GCF_000815025.1, a genome-scale metabolic model of Coxiella endosymbiont of Amblyomma americanum. It holds 13 reactions and 7 genes.
The model file names no subsystems; reactions are grouped by the subsystem or pathway that their identifiers have in BiGG, VMH, KEGG or MetaCyc, so a group may be only a fragment of its pathway.

- L-Glutamine + Chorismate <-> L-Glutamate + ADC in the cytosol. chorismate:L-glutamine aminotransferase (EC 2.6.1.85), encoded by Z664_RS01110 or Z664_RS01105.
- ATP + L-Glutamate + Dihydropteroate -> ADP + Phosphate + H+ + Dihydrofolate in the cytosol. 7,8-dihydropteroate:L-glutamate ligase (ADP-forming) (EC 6.3.2.12, 6.3.2.17), encoded by Z664_RS02360.
- ATP + L-Glutamate + Tetrahydrofolate -> ADP + Phosphate + H+ + THF-L-glutamate in the cytosol. Tetrahydrofolate:L-glutamate gamma-ligase (ADP-forming) (EC 6.3.2.17), encoded by Z664_RS02360.
- ADC -> Pyruvate + H+ + ABEE in the cytosol. 4-amino-4-deoxychorismate pyruvate-lyase (EC 4.1.3.38), no gene assigned.
- ABEE + 2-Amino-4-hydroxy-6-hydroxymethyl-7-8-dihydropteridinediphosphate -> PPi + H+ + Dihydropteroate in the cytosol. 2-amino-4-hydroxy-6-hydroxymethyl-7,8-dihydropteridine-diphosphate:4-aminobenzoate 2-amino-4-hydroxydihydropteridine-6-methenyltransferase (EC 2.5.1.15), encoded by Z664_RS02180.
- ABEE + 6-hydroxymethyl dihydropterin <-> H2O + Dihydropteroate in the cytosol. 2-amino-4-hydroxy-6-hydroxymethyl-7,8-dihydropteridine:4-aminobenzoate 2-amino-4-hydroxydihydropteridine-6-methenyltransferase (EC 2.5.1.15), encoded by Z664_RS02180.
- H2O + GTP -> Formamidopyrimidine nucleoside triphosphate in the cytosol. GTP 8,9-hydrolase (EC 3.5.4.16), encoded by Z664_RS02220.
- H2O + Formamidopyrimidine nucleoside triphosphate <-> Formate + H+ + 2,5-Diaminopyrimidine nucleoside triphosphate in the cytosol. formamidopyrimidine nucleoside triphosphate amidohydrolase (EC 3.5.4.16), encoded by Z664_RS02220.
- 2,5-Diaminopyrimidine nucleoside triphosphate <-> 2,5-Diamino-6-(5'-triphosphoryl-3',4'-trihydroxy-2'-oxopentyl)- amino-4-oxopyrimidine in the cytosol. 2,5-Diaminopyrimidine nucleoside triphosphate mutase (EC 3.5.4.16), encoded by Z664_RS02220.
- 2,5-Diamino-6-(5'-triphosphoryl-3',4'-trihydroxy-2'-oxopentyl)- amino-4-oxopyrimidine -> H2O + 7,8-Dihydroneopterin 3'-triphosphate in the cytosol. 2-Amino-4-hydroxy-6-(erythro-1,2,3-trihydroxypropyl) dihydropteridine triphosphate hydrolase (EC 3.5.4.16), encoded by Z664_RS02220.
- 3 H2O + 7,8-Dihydroneopterin 3'-triphosphate -> 3 Phosphate + 3 H+ + Dihydroneopterin in the cytosol. 2-Amino-4-hydroxy-6-(erythro-1,2,3-trihydroxypropyl) dihydropteridine triphosphate phosphohydrolase (alkaline optimum) (EC 3.1.3.1), no gene assigned.
- Dihydroneopterin <-> Glycolaldehyde + 6-hydroxymethyl dihydropterin in the cytosol. 2-amino-4-hydroxy-6-(D-erythro-1,2,3-trihydroxypropyl)-7,8-dihydropteridine glycolaldehyde-lyase (EC 4.1.2.25), encoded by Z664_RS01260.
- ATP + 6-hydroxymethyl dihydropterin <-> AMP + H+ + 2-Amino-4-hydroxy-6-hydroxymethyl-7-8-dihydropteridinediphosphate in the cytosol. ATP:2-amino-4-hydroxy-6-hydroxymethyl-7,8-dihydropteridine 6'-pyrophosphotransferase (EC 2.7.6.3), encoded by Z664_RS01740.

Genes: Z664_RS02180, Z664_RS01260, Z664_RS02220, Z664_RS01740, Z664_RS01110, Z664_RS01105, Z664_RS02360